Tryptophan metabolism in Bartonella tribocorum (strain CIP 105476 / IBS 506)
Subsystem of Path2Models BMID000000140298, a genome-scale metabolic model of Bartonella tribocorum (strain CIP 105476 / IBS 506). It holds 6 reactions and 3 genes.
The model assigns no subsystems; reactions are grouped by the KEGG pathway of their KEGG reaction, so a group may be only a fragment of its pathway. Arrows are two-way because the pipeline did not curate directions.

reaction | equation | compartment | EC | gene rule | PMID
MNXR274_i: 5-hydroxyindoleacetaldehyde:oxygen oxidoreductase | H(+) + (5-hydroxyindol-3-yl)acetate + hydrogen peroxide ⇌ (5-hydroxyindol-3-yl)acetaldehyde + H2O + dioxygen | intracellular | 1.2.3.1 | Btr_0571 | -
MNXR275_i: 5-Hydroxyindoleacetaldehyde:NAD+ oxidoreductase | 2 H(+) + NADH(2-) + (5-hydroxyindol-3-yl)acetate ⇌ (5-hydroxyindol-3-yl)acetaldehyde + H2O + NAD(+) | intracellular | 1.2.1.3 | Btr_0571 or MetaCyc_GJEK_515_MONOMER | -
MNXR103_i: 2-oxoadipate dehydrogenase complex | CoA + 2-oxoadipate(2-) + NAD(+) ⇌ NADH(2-) + CO(2) + glutaryl-CoA(5-) | intracellular | 1.2.1.52, 1.2.4.2, 1.8.1.4, 2.3.1.61 | Btr_2676 | -
MNXR654_i: Indole-3-acetaldehyde:NAD+ oxidoreductase | H2O + indole-3-acetaldehyde + NAD(+) ⇌ 2 H(+) + NADH(2-) + indole-3-acetate | intracellular | 1.2.1.3 | Btr_0571 or MetaCyc_GJEK_515_MONOMER | -
MNXR4558_i: R04293 | H2O + quinolinate(2-) ⇌ cis,cis-2-amino-3-(3-oxoprop-1-enyl)but-2-enedioate | intracellular | - | - | -
MNXR1863_i: (S)-3-Hydroxybutanoyl-CoA hydro-lyase | H2O + crotonoyl-CoA(4-) ⇌ (S)-3-hydroxybutanoyl-CoA(4-) | intracellular | 4.2.1.-, 4.2.1.116, 4.2.1.17, 4.2.1.55 | - | -

Genes: Btr_2676, Btr_0571, MetaCyc_GJEK_515_MONOMER